Metabolic pathways - Salvia splendens (scarlet sage) (part 2 of 15)
KEGG pathway sspl01100
Organism: Salvia splendens (scarlet sage) (Eukaryotes > Plants > Eudicots > Mint family)
Genes are placed on KEGG's reference pathway by orthology. The organism may not use every step.

Jasmonic acid biosynthesis (module M00113, complete in this genome):
Step 12: OPC4-CoA <=> trans-2-Enoyl-OPC4-CoA. OPC4-CoA + FAD <=> trans-2-Enoyl-OPC4-CoA + FADH2 (R07896, EC 1.3.3.6). Catalysed by acyl-CoA oxidase: 121746930, 121755586, 121758986, 121759975, 121766045, 121792097, 121796146, 121799893.
Step 13: trans-2-Enoyl-OPC4-CoA => 3-Oxo-OPC4-CoA. 3-Hydroxy-OPC4-CoA <=> trans-2-Enoyl-OPC4-CoA + H2O (R07897, EC 4.2.1.17). Catalysed by enoyl-CoA hydratase/3-hydroxyacyl-CoA dehydrogenase: 121747970, 121751668, 121769224, 121771471, 121798565, 121804796. Alternatively: 3-Hydroxy-OPC4-CoA + NAD+ <=> 3-Oxo-OPC4-CoA + NADH + H+ (R07898, EC 1.1.1.211, 1.1.1.35). Catalysed by enoyl-CoA hydratase/3-hydroxyacyl-CoA dehydrogenase: 121747970, 121751668, 121769224, 121771471, 121798565, 121804796.
Step 14: 3-Oxo-OPC4-CoA <=> (+)-7-Isojasmonic acid CoA. (+)-7-Isojasmonic acid CoA + Acetyl-CoA <=> CoA + 3-Oxo-OPC4-CoA (R07899, EC 2.3.1.16). Catalysed by acetyl-CoA acyltransferase 1: 121794487, 121797446, 121799719, 121801304, 121804481, 121805830, 121807436, 121808609.
Step 15: (+)-7-Isojasmonic acid CoA <=> (+)-7-Isojasmonic acid. Reaction R07902. No gene is listed for this step.

N-glycan precursor biosynthesis (module M00055, complete in this genome):
Step 1: Dolichyl phosphate <=> N-Acetyl-D-glucosaminyldiphosphodolichol. UDP-N-acetyl-alpha-D-glucosamine + Dolichyl phosphate <=> UMP + N-Acetyl-D-glucosaminyldiphosphodolichol (R05969, EC 2.7.8.15). Catalysed by UDP-N-acetylglucosamine--dolichyl-phosphate N-acetylglucosaminephosphotransferase: 121768940, 121772469.
Step 2: N-Acetyl-D-glucosaminyldiphosphodolichol <=> N,N'-Chitobiosyldiphosphodolichol. UDP-N-acetyl-D-glucosamine + N-Acetyl-D-glucosaminyldiphosphodolichol <=> UDP + N,N'-Chitobiosyldiphosphodolichol (R05970, EC 2.4.1.141). Catalysed by beta-1,4-N-acetylglucosaminyltransferase: 121792116, 121793524; beta-1,4-N-acetylglucosaminyltransferase: 121741358, 121753936, 121759621.
Step 3: N,N'-Chitobiosyldiphosphodolichol <=> (GlcNAc)2 (Man)1 (PP-Dol)1. GDP-D-mannose + N,N'-Chitobiosyldiphosphodolichol <=> GDP + G00003 (R05972, EC 2.4.1.142). Catalysed by beta-1,4-mannosyltransferase: 121775584, 121776108.
Step 4: (GlcNAc)2 (Man)1 (PP-Dol)1 <=> (GlcNAc)2 (Man)2 (PP-Dol)1. GDP-D-mannose + G00003 <=> GDP + G00004 (R05973, EC 2.4.1.132). Catalysed by alpha-1,3/alpha-1,6-mannosyltransferase: 121749753, 121752409, 121784236, 121788064.
Step 5: (GlcNAc)2 (Man)2 (PP-Dol)1 <=> (GlcNAc)2 (Man)3 (PP-Dol)1. GDP-D-mannose + G00004 <=> GDP + G00005 (R06238, EC 2.4.1.257). Catalysed by alpha-1,3/alpha-1,6-mannosyltransferase: 121749753, 121752409, 121784236, 121788064.
Step 6: (GlcNAc)2 (Man)3 (PP-Dol)1 <=> (GlcNAc)2 (Man)4 (PP-Dol)1. G00005 + GDP-D-mannose <=> G10526 + GDP (R06127, EC 2.4.1.131). Catalysed by alpha-1,2-mannosyltransferase: 121761885, 121775348, 121777659, 121796733.
Step 7: (GlcNAc)2 (Man)4 (PP-Dol)1 <=> (GlcNAc)2 (Man)5 (PP-Dol)1. G10526 + GDP-D-mannose <=> G00006 + GDP (R06128, EC 2.4.1.131). Catalysed by alpha-1,2-mannosyltransferase: 121761885, 121775348, 121777659, 121796733.
Step 8: (GlcNAc)2 (Man)5 (PP-Dol)1 <=> (GlcNAc)2 (Man)6 (PP-Dol)1. Dolichyl phosphate D-mannose + G00006 <=> Dolichyl phosphate + G10595 (R06258, EC 2.4.1.258). Catalysed by alpha-1,3-mannosyltransferase: 121742021.
Step 9: (GlcNAc)2 (Man)6 (PP-Dol)1 <=> (GlcNAc)2 (Man)7 (PP-Dol)1. Dolichyl phosphate D-mannose + G10595 <=> Dolichyl phosphate + G10596 (R06259, EC 2.4.1.259). Catalysed by alpha-1,2-mannosyltransferase: 121783551, 121805358, 121806194.
Step 10: (GlcNAc)2 (Man)7 (PP-Dol)1 <=> (GlcNAc)2 (Man)8 (PP-Dol)1. Dolichyl phosphate D-mannose + G10596 <=> Dolichyl phosphate + G10597 (R06260, EC 2.4.1.260). Catalysed by alpha-1,6-mannosyltransferase: 121775114, 121802383, 121808053.
Step 11: (GlcNAc)2 (Man)8 (PP-Dol)1 <=> (GlcNAc)2 (Man)9 (PP-Dol)1. Dolichyl phosphate D-mannose + G10597 <=> Dolichyl phosphate + G00007 (R06261, EC 2.4.1.261). Catalysed by alpha-1,2-mannosyltransferase: 121783551, 121805358, 121806194.
Step 12: From the substrate of step 1: Dolichyl phosphate <=> Dolichyl beta-D-glucosyl phosphate. UDP-glucose + Dolichyl phosphate <=> UDP + Dolichyl beta-D-glucosyl phosphate (R01005, EC 2.4.1.117). Catalysed by dolichyl-phosphate beta-glucosyltransferase: 121762667, 121763946.
Step 13: Dolichyl beta-D-glucosyl phosphate + (GlcNAc)2 (Man)9 (PP-Dol)1 <=> (Glc)1 (GlcNAc)2 (Man)9 (PP-Dol)1. Dolichyl D-glucosyl phosphate + G00007 <=> Dolichyl phosphate + G10598 (R06262, EC 2.4.1.267). Catalysed by alpha-1,3-glucosyltransferase: 121775281, 121777719.
Step 14: (Glc)1 (GlcNAc)2 (Man)9 (PP-Dol)1 <=> (Glc)2 (GlcNAc)2 (Man)9 (PP-Dol)1. Dolichyl D-glucosyl phosphate + G10598 <=> Dolichyl phosphate + G10599 (R06263, EC 2.4.1.265). Catalysed by alpha-1,3-glucosyltransferase: 121761353, 121765754.
Step 15: (Glc)2 (GlcNAc)2 (Man)9 (PP-Dol)1 <=> (Glc)3 (GlcNAc)2 (Man)9 (PP-Dol)1. Dolichyl D-glucosyl phosphate + G10599 <=> Dolichyl phosphate + G00008 (R06264, EC 2.4.1.256). Catalysed by alpha-1,2-glucosyltransferase: 121795412, 121798956.

Reductive pentose phosphate cycle (Calvin cycle) (module M00165, complete in this genome):
Step 1: CO2 + D-Ribulose 1,5-bisphosphate <=> 3-Phospho-D-glycerate. D-Ribulose 1,5-bisphosphate + CO2 + H2O <=> 2 3-Phospho-D-glycerate (R00024, EC 4.1.1.39). Catalysed by ribulose-bisphosphate carboxylase large chain: 121788943, rbcL (59436037); ribulose-bisphosphate carboxylase small chain: 121746789, 121748909, 121761614, 121787064, 121787065.
Step 2: 3-Phospho-D-glycerate <=> 3-Phospho-D-glyceroyl phosphate. ATP + 3-Phospho-D-glycerate <=> ADP + 3-Phospho-D-glyceroyl phosphate (R01512, EC 2.7.2.3). Catalysed by phosphoglycerate kinase: 121742587, 121748208, 121753571, 121755170, 121758448, 121759505, 121791073.
Step 3: 3-Phospho-D-glyceroyl phosphate <=> D-Glyceraldehyde 3-phosphate. D-Glyceraldehyde 3-phosphate + Orthophosphate + NAD+ <=> 3-Phospho-D-glyceroyl phosphate + NADH + H+ (R01061, EC 1.2.1.12). Catalysed by glyceraldehyde 3-phosphate dehydrogenase (phosphorylating): 121753668, 121758934, 121768712, 121771660, 121775256, 121777935, 121785523, 121787576, 121789352, 121794530, 121798489, 121801843, 121807493, 121809268. Alternatively: D-Glyceraldehyde 3-phosphate + Orthophosphate + NADP+ <=> 3-Phospho-D-glyceroyl phosphate + NADPH + H+ (R01063, EC 1.2.1.13). Catalysed by glyceraldehyde-3-phosphate dehydrogenase (NADP+) (phosphorylating): 121755158, 121755759, 121759083, 121759957, 121763941, 121767243, 121772439, 121792902, 121809421.
Step 4: D-Glyceraldehyde 3-phosphate <=> Glycerone phosphate (R01015, EC 5.3.1.1). Catalysed by triosephosphate isomerase (TIM): 121748793, 121752410, 121776454, 121791471, 121791729, 121809720.
Step 5: D-Glyceraldehyde 3-phosphate + Glycerone phosphate <=> D-Fructose 1,6-bisphosphate. D-Fructose 1,6-bisphosphate <=> Glycerone phosphate + D-Glyceraldehyde 3-phosphate (R01068, EC 4.1.2.13). Catalysed by fructose-bisphosphate aldolase, class I: 121747935, 121748561, 121751353, 121756025, 121756361, 121758701, 121762625, 121763913, 121767195, 121771570, 121780044, 121782961, 121786309, 121792180, 121795498, 121799054.
Step 6: D-Fructose 1,6-bisphosphate <=> D-Fructose 6-phosphate. D-Fructose 1,6-bisphosphate + H2O <=> D-Fructose 6-phosphate + Orthophosphate (R00762, EC 3.1.3.11). Catalysed by fructose-1,6-bisphosphatase I: 121744809, 121760312, 121780171, 121780740, 121792128, 121798356, 121799396.
Step 7: D-Fructose 6-phosphate + D-Glyceraldehyde 3-phosphate <=> D-Erythrose 4-phosphate + D-Xylulose 5-phosphate (R01067, EC 2.2.1.1). Catalysed by transketolase: 121751840, 121784567, 121792579, 121809314.
Step 8: D-Erythrose 4-phosphate + Glycerone phosphate <=> Sedoheptulose 1,7-bisphosphate. Sedoheptulose 1,7-bisphosphate <=> Glycerone phosphate + D-Erythrose 4-phosphate (R01829, EC 4.1.2.13). Catalysed by fructose-bisphosphate aldolase, class I: 121747935, 121748561, 121751353, 121756025, 121756361, 121758701, 121762625, 121763913, 121767195, 121771570, 121780044, 121782961, 121786309, 121792180, 121795498, 121799054.
Step 9: From the product of step 7: D-Erythrose 4-phosphate + D-Fructose 6-phosphate <=> Sedoheptulose 7-phosphate + D-Glyceraldehyde 3-phosphate. Sedoheptulose 7-phosphate + D-Glyceraldehyde 3-phosphate <=> D-Erythrose 4-phosphate + D-Fructose 6-phosphate (R08575, EC 2.2.1.2). Catalysed by transaldolase: 121754160, 121768749, 121772202, 121794542, 121798433, 121809336.
Step 10: From the product of step 8: Sedoheptulose 1,7-bisphosphate <=> Sedoheptulose 7-phosphate. Sedoheptulose 1,7-bisphosphate + H2O <=> Sedoheptulose 7-phosphate + Orthophosphate (R01845, EC 3.1.3.37). Catalysed by sedoheptulose-bisphosphatase: 121775289, 121777749.
Step 11: Sedoheptulose 7-phosphate + D-Glyceraldehyde 3-phosphate <=> D-Ribose 5-phosphate + D-Xylulose 5-phosphate (R01641, EC 2.2.1.1). Catalysed by transketolase: 121751840, 121784567, 121792579, 121809314.
Step 12: D-Ribose 5-phosphate <=> D-Ribulose 5-phosphate (R01056, EC 5.3.1.6). Catalysed by ribose 5-phosphate isomerase A: 121766561, 121767224, 121769739, 121772033, 121780306, 121780665, 121791811, 121805811, 121809749.
Step 13: From the product of step 11: D-Xylulose 5-phosphate <=> D-Ribulose 5-phosphate. D-Ribulose 5-phosphate <=> D-Xylulose 5-phosphate (R01529, EC 5.1.3.1). Catalysed by ribulose-phosphate 3-epimerase: 121749552, 121762442, 121765961, 121767564, 121802521.
Step 14: D-Ribulose 5-phosphate <=> D-Ribulose 1,5-bisphosphate. ATP + D-Ribulose 5-phosphate <=> ADP + D-Ribulose 1,5-bisphosphate (R01523, EC 2.7.1.19). Catalysed by phosphoribulokinase: 121753024, 121782667, 121785180.

Monolignol biosynthesis, phenylalanine/tyrosine => monolignol (module M00039, complete in this genome):
Step 1: L-Phenylalanine <=> trans-Cinnamate. L-Phenylalanine <=> trans-Cinnamate + Ammonia (R00697, EC 4.3.1.24). Catalysed by phenylalanine ammonia-lyase: 121748231, 121748279, 121787281, 121792223, 121795447, 121799006.
Step 2: trans-Cinnamate <=> 4-Coumarate. trans-Cinnamate + [Reduced NADPH---hemoprotein reductase] + Oxygen <=> 4-Coumarate + [Oxidized NADPH---hemoprotein reductase] + H2O (R02253, EC 1.14.14.91). Catalysed by trans-cinnamate 4-monooxygenase: 121746400, 121746402, 121762481, 121765928, 121787542, 121787848.
Step 3: New starting compound: L-Tyrosine <=> 4-Coumarate. Reaction R00737. No gene is listed for this step.
Step 4: 4-Coumarate <=> p-Coumaroyl-CoA. ATP + 4-Coumarate + CoA <=> AMP + Diphosphate + p-Coumaroyl-CoA (R01616, EC 6.2.1.12). Catalysed by 4-coumarate--CoA ligase: 121741107, 121742024, 121742999, 121745006, 121748855, 121750221, 121751241, 121761224, 121764022, 121779380, 121780536, 121781453, 121781968, 121783754, 121790588, 121791254, 121794624, 121795756, 121798370, 121802256, 121802833, 121804700, 121806031, 121806271, 121808122.
Step 5: p-Coumaroyl-CoA <=> 4-Hydroxycinnamyl aldehyde. 4-Hydroxycinnamyl aldehyde + CoA + NADP+ <=> p-Coumaroyl-CoA + NADPH + H+ (R01615, EC 1.2.1.44). Catalysed by cinnamoyl-CoA reductase: 121746677, 121750226.
Step 6: 4-Hydroxycinnamyl aldehyde <=> 4-Coumaryl alcohol. 4-Hydroxycinnamyl aldehyde + NADPH + H+ <=> 4-Coumaryl alcohol + NADP+ (R07437, EC 1.1.1.195). Catalysed by cinnamyl-alcohol dehydrogenase: 121742327, 121753746, 121759151, 121759202, 121759487, 121762340, 121763762, 121763957, 121783571, 121788016, 121793385; cinnamyl-alcohol dehydrogenase: 121749273, 121767524, 121775501, 121777734, 121787938, 121803873, 121809383.
Step 7: From the product of step 4: p-Coumaroyl-CoA <=> 4-Coumaroylshikimate. p-Coumaroyl-CoA + Shikimate <=> CoA + 4-Coumaroylshikimate (R02416, EC 2.3.1.133). Catalysed by shikimate O-hydroxycinnamoyltransferase: 121741097, 121741381, 121741702, 121741707, 121743899, 121745805, 121747038, 121747157, 121747587, 121749055, 121749158, 121749716, 121750363, 121753322, 121754973, 121758194, 121758263, 121760958, 121766438, 121767881, 121768002, 121769978, 121770621, 121773830, 121773884, 121774790, 121778683, 121778807, 121780655, 121780908, 121780995, 121781774, 121782671, 121784223, 121791474, 121793705, 121793874, 121797017, 121798407, 121798505, 121801075, 121802346, 121802957, 121803020, 121804418, 121806643, 121809169, 121809173, 121809492, 121809683, 121811259.
Step 8: 4-Coumaroylshikimate <=> 5-O-Caffeoylshikimic acid. 4-Coumaroylshikimate + [Reduced NADPH---hemoprotein reductase] + Oxygen <=> 5-O-Caffeoylshikimic acid + [Oxidized NADPH---hemoprotein reductase] + H2O (R06582, EC 1.14.14.96). Catalysed by 5-O-(4-coumaroyl)-D-quinate 3'-monooxygenase: 121747388, 121747439, 121751565, 121753302, 121804071, 121805425, 121805775, 121806378, 121808561.
Step 9: 5-O-Caffeoylshikimic acid <=> Caffeoyl-CoA. 5-O-Caffeoylshikimic acid + CoA <=> Caffeoyl-CoA + Shikimate (R07433, EC 2.3.1.133). Catalysed by shikimate O-hydroxycinnamoyltransferase: 121741097, 121741381, 121741702, 121741707, 121743899, 121745805, 121747038, 121747157, 121747587, 121749055, 121749158, 121749716, 121750363, 121753322, 121754973, 121758194, 121758263, 121760958, 121766438, 121767881, 121768002, 121769978, 121770621, 121773830, 121773884, 121774790, 121778683, 121778807, 121780655, 121780908, 121780995, 121781774, 121782671, 121784223, 121791474, 121793705, 121793874, 121797017, 121798407, 121798505, 121801075, 121802346, 121802957, 121803020, 121804418, 121806643, 121809169, 121809173, 121809492, 121809683, 121811259.
Step 10: Caffeoyl-CoA <=> Feruloyl-CoA. S-Adenosyl-L-methionine + Caffeoyl-CoA <=> S-Adenosyl-L-homocysteine + Feruloyl-CoA (R01942, EC 2.1.1.104). Catalysed by caffeoyl-CoA O-methyltransferase: 121741086, 121753554, 121756814, 121802519, 121802888, 121802943, 121805966, 121807028.
Step 11: Feruloyl-CoA <=> Coniferyl aldehyde. Coniferyl aldehyde + CoA + NADP+ <=> Feruloyl-CoA + NADPH + H+ (R02193, EC 1.2.1.44). Catalysed by cinnamoyl-CoA reductase: 121746677, 121750226.
Step 12: Coniferyl aldehyde <=> Coniferyl alcohol. Coniferyl alcohol + NADP+ <=> Coniferyl aldehyde + NADPH + H+ (R02593, EC 1.1.1.195). Catalysed by cinnamyl-alcohol dehydrogenase: 121742327, 121753746, 121759151, 121759202, 121759487, 121762340, 121763762, 121763957, 121783571, 121788016, 121793385; cinnamyl-alcohol dehydrogenase: 121749273, 121767524, 121775501, 121777734, 121787938, 121803873, 121809383.
Step 13: From the product of step 11: Coniferyl aldehyde <=> 5-Hydroxyconiferaldehyde. Coniferyl aldehyde + NADPH + H+ + Oxygen <=> 5-Hydroxyconiferaldehyde + NADP+ + H2O (R06572, EC 1.14.13.-). Catalysed by ferulate-5-hydroxylase: 121746393, 121760322, 121764032, 121766578, 121769829.
Step 14: 5-Hydroxyconiferaldehyde <=> Sinapoyl aldehyde. 5-Hydroxyconiferaldehyde + S-Adenosyl-L-methionine <=> Sinapoyl aldehyde + S-Adenosyl-L-homocysteine (R06576, EC 2.1.1.68). Catalysed by caffeic acid 3-O-methyltransferase / acetylserotonin O-methyltransferase / flavone 3'-O-methyltransferase: 121755989, 121781296, 121792982, 121793860.
Step 15: Sinapoyl aldehyde <=> Sinapyl alcohol. Sinapyl alcohol + NADP+ <=> Sinapoyl aldehyde + NADPH + H+ (R03918, EC 1.1.1.195). Catalysed by cinnamyl-alcohol dehydrogenase: 121742327, 121753746, 121759151, 121759202, 121759487, 121762340, 121763762, 121763957, 121783571, 121788016, 121793385; cinnamyl-alcohol dehydrogenase: 121749273, 121767524, 121775501, 121777734, 121787938, 121803873, 121809383.

Tocopherol/tocotorienol biosynthesis, homogentisate + phytyl/geranylgeranyl-PP => tocopherol/tocotorienol (module M00112, complete in this genome):
Step 1: Phytyl diphosphate + Homogentisate <=> 2-Methyl-6-phytylquinol. Phytyl diphosphate + Homogentisate <=> 2-Methyl-6-phytylquinol + Diphosphate + CO2 (R07500, EC 2.5.1.115). Catalysed by homogentisate phytyltransferase / homogentisate geranylgeranyltransferase: 121746567, 121751031, 121804873.
Step 2: 2-Methyl-6-phytylquinol <=> 2,3-Dimethyl-5-phytylquinol. 2-Methyl-6-phytylquinol + S-Adenosyl-L-methionine <=> 2,3-Dimethyl-5-phytylquinol + S-Adenosyl-L-homocysteine (R07501, EC 2.1.1.295). Catalysed by MPBQ/MSBQ methyltransferase: 121792938, 121802014.
Step 3: 2,3-Dimethyl-5-phytylquinol <=> gamma-Tocopherol (R07502, EC 5.5.1.24). Catalysed by tocopherol cyclase: VTE1 (121785062).
Step 4: gamma-Tocopherol <=> alpha-Tocopherol. S-Adenosyl-L-methionine + gamma-Tocopherol <=> S-Adenosyl-L-homocysteine + alpha-Tocopherol (R07236, EC 2.1.1.95). Catalysed by tocopherol O-methyltransferase: 121792242, 121799119.
Step 5: From the product of step 1: 2-Methyl-6-phytylquinol <=> delta-Tocopherol (R07503, EC 5.5.1.24). Catalysed by tocopherol cyclase: VTE1.
Step 6: delta-Tocopherol <=> beta-Tocopherol. delta-Tocopherol + S-Adenosyl-L-methionine <=> beta-Tocopherol + S-Adenosyl-L-homocysteine (R07504, EC 2.1.1.95). Catalysed by tocopherol O-methyltransferase: 121792242, 121799119.
Step 7: From the substrate of step 1: Geranylgeranyl diphosphate + Homogentisate <=> 6-Geranylgeranyl-2-methylbenzene-1,4-diol. Geranylgeranyl diphosphate + Homogentisate <=> Diphosphate + 6-Geranylgeranyl-2-methylbenzene-1,4-diol + CO2 (R10708, EC 2.5.1.116). Catalysed by homogentisate phytyltransferase / homogentisate geranylgeranyltransferase: 121746567, 121751031, 121804873.
Step 8: 6-Geranylgeranyl-2-methylbenzene-1,4-diol <=> 6-Geranylgeranyl-2,3-dimethylbenzene-1,4-diol. S-Adenosyl-L-methionine + 6-Geranylgeranyl-2-methylbenzene-1,4-diol <=> S-Adenosyl-L-homocysteine + 6-Geranylgeranyl-2,3-dimethylbenzene-1,4-diol (R10710, EC 2.1.1.295). Catalysed by MPBQ/MSBQ methyltransferase: 121792938, 121802014.
Step 9: 6-Geranylgeranyl-2,3-dimethylbenzene-1,4-diol <=> gamma-Tocotrienol. gamma-Tocotrienol <=> 6-Geranylgeranyl-2,3-dimethylbenzene-1,4-diol (R10624, EC 5.5.1.24). Catalysed by tocopherol cyclase: VTE1.
Step 10: gamma-Tocotrienol <=> alpha-Tocotrienol. S-Adenosyl-L-methionine + gamma-Tocotrienol <=> S-Adenosyl-L-homocysteine + alpha-Tocotrienol (R10491, EC 2.1.1.95). Catalysed by tocopherol O-methyltransferase: 121792242, 121799119.
Step 11: From the product of step 7: 6-Geranylgeranyl-2-methylbenzene-1,4-diol <=> delta-Tocotrienol. delta-Tocotrienol <=> 6-Geranylgeranyl-2-methylbenzene-1,4-diol (R10623, EC 5.5.1.24). Catalysed by tocopherol cyclase: VTE1.
Step 12: delta-Tocotrienol <=> beta-Tocotrienol. S-Adenosyl-L-methionine + delta-Tocotrienol <=> S-Adenosyl-L-homocysteine + beta-Tocotrienol (R10492, EC 2.1.1.95). Catalysed by tocopherol O-methyltransferase: 121792242, 121799119.

Pentose phosphate pathway (Pentose phosphate cycle) (module M00004, complete in this genome):
Step 1: beta-D-Glucose 6-phosphate <=> D-Glucono-1,5-lactone 6-phosphate. beta-D-Glucose 6-phosphate + NADP+ <=> D-Glucono-1,5-lactone 6-phosphate + NADPH + H+ (R02736, EC 1.1.1.363, 1.1.1.49). Catalysed by glucose-6-phosphate 1-dehydrogenase: 121748075, 121755818, 121757584, 121768973, 121771509, 121780051, 121782230, 121788675, 121801886, 121805487, 121808553. Alternatively: beta-D-Glucose 6-phosphate + NAD+ <=> D-Glucono-1,5-lactone 6-phosphate + NADH + H+ (R10907, EC 1.1.1.363). Catalysed by glucose-6-phosphate 1-dehydrogenase: 121748075, 121755818, 121757584, 121768973, 121771509, 121780051, 121782230, 121788675, 121801886, 121805487, 121808553.
Step 2: D-Glucono-1,5-lactone 6-phosphate <=> 6-Phospho-D-gluconate. D-Glucono-1,5-lactone 6-phosphate + H2O <=> 6-Phospho-D-gluconate (R02035, EC 3.1.1.31). Catalysed by 6-phosphogluconolactonase: 121749650, 121751347, 121767239, 121770619, 121802330, 121806591.
Step 3: 6-Phospho-D-gluconate <=> D-Ribulose 5-phosphate. 6-Phospho-D-gluconate + NADP+ <=> D-Ribulose 5-phosphate + CO2 + NADPH + H+ (R01528, EC 1.1.1.44). Catalysed by 6-phosphogluconate dehydrogenase: 121767362, 121768805, 121769227, 121769527, 121771396, 121772657, 121772673. Alternatively: 6-Phospho-D-gluconate + NAD+ <=> D-Ribulose 5-phosphate + CO2 + NADH + H+ (R10221, EC 1.1.1.343). Catalysed by 6-phosphogluconate dehydrogenase: 121767362, 121768805, 121769227, 121769527, 121771396, 121772657, 121772673.
Step 4: D-Ribulose 5-phosphate <=> D-Xylulose 5-phosphate. Reaction R01529 (121749552, 121762442, 121765961, 121767564, 121802521), as in step 13 of module M00165.
Step 5: From the product of step 3: D-Ribulose 5-phosphate <=> D-Ribose 5-phosphate. Reaction R01056 (121766561, 121767224, 121769739, 121772033, 121780306, 121780665, 121791811, 121805811, 121809749), as in step 12 of module M00165.
Step 6: D-Ribose 5-phosphate + D-Xylulose 5-phosphate <=> Sedoheptulose 7-phosphate + D-Glyceraldehyde 3-phosphate. Reaction R01641 (121751840, 121784567, 121792579, 121809314), as in step 11 of module M00165.
Step 7: Sedoheptulose 7-phosphate + D-Glyceraldehyde 3-phosphate <=> D-Erythrose 4-phosphate + D-Fructose 6-phosphate. Reaction R08575 (121754160, 121768749, 121772202, 121794542, 121798433, 121809336), as in step 9 of module M00165.
Step 8: D-Erythrose 4-phosphate + D-Xylulose 5-phosphate <=> D-Fructose 6-phosphate + D-Glyceraldehyde 3-phosphate. Reaction R01067 (121751840, 121784567, 121792579, 121809314), as in step 7 of module M00165.
Step 9: D-Fructose 6-phosphate <=> alpha-D-Glucose 6-phosphate. alpha-D-Glucose 6-phosphate <=> D-Fructose 6-phosphate (R13199, EC 5.3.1.9). Catalysed by glucose-6-phosphate isomerase: 121753294, 121764688, 121769022, 121772540, 121792727.
Step 10: alpha-D-Glucose 6-phosphate <=> beta-D-Glucose 6-phosphate (R02739, EC 5.1.3.15, 5.3.1.9). Catalysed by glucose-6-phosphate 1-epimerase: 121748917, 121748990, 121750939, 121754959, 121773325, 121773677, 121775918, 121777524, 121783252, 121797367, 121799434, 121801874, 121805603, 121806219, 121809463; glucose-6-phosphate isomerase: 121753294, 121764688, 121769022, 121772540, 121792727.

Valine/isoleucine biosynthesis, pyruvate => valine / 2-oxobutanoate => isoleucine (module M00019, complete in this genome):
Step 1: Pyruvate <=> (S)-2-Acetolactate. (S)-2-Acetolactate + CO2 <=> 2 Pyruvate (R00226, EC 2.2.1.6). Catalysed by acetolactate synthase I/II/III large subunit: 121748228, 121753309, 121765425, 121805375, 121807036; acetolactate synthase I/III small subunit: 121746214, 121762004, 121796787.
Step 2: (S)-2-Acetolactate <=> 3-Hydroxy-3-methyl-2-oxobutanoic acid (R05071, EC 1.1.1.86). Catalysed by ketol-acid reductoisomerase: 121745475, 121755791, 121810235.
Step 3: 3-Hydroxy-3-methyl-2-oxobutanoic acid => (R)-2,3-Dihydroxy-3-methylbutanoate. (R)-2,3-Dihydroxy-3-methylbutanoate + NADP+ <=> 3-Hydroxy-3-methyl-2-oxobutanoic acid + NADPH + H+ (R04440, EC 1.1.1.86). Catalysed by ketol-acid reductoisomerase: 121745475, 121755791, 121810235.
* Alternative to steps 2-3: (S)-2-Acetolactate => (R)-2,3-Dihydroxy-3-methylbutanoate. (R)-2,3-Dihydroxy-3-methylbutanoate + NADP+ <=> (S)-2-Acetolactate + NADPH + H+ (R04439, EC 1.1.1.86). Catalysed by ketol-acid reductoisomerase: 121745475, 121755791, 121810235.
Step 4: (R)-2,3-Dihydroxy-3-methylbutanoate <=> 3-Methyl-2-oxobutanoic acid. (R)-2,3-Dihydroxy-3-methylbutanoate <=> 3-Methyl-2-oxobutanoic acid + H2O (R04441, EC 4.2.1.9). Catalysed by dihydroxy-acid dehydratase: 121804590, 121808529.
Step 5: 3-Methyl-2-oxobutanoic acid <=> L-Valine. L-Valine + 2-Oxoglutarate <=> 3-Methyl-2-oxobutanoic acid + L-Glutamate (R01214, EC 2.6.1.42). Catalysed by branched-chain amino acid aminotransferase: 121759989, 121762694, 121765848, 121765850, 121774995, 121775737.
Step 6: New starting compound: 2-Oxobutanoate <=> (S)-2-Aceto-2-hydroxybutanoate. Pyruvate + 2-Oxobutanoate <=> (S)-2-Aceto-2-hydroxybutanoate + CO2 (R08648, EC 2.2.1.6). Catalysed by acetolactate synthase I/II/III large subunit: 121748228, 121753309, 121765425, 121805375, 121807036; acetolactate synthase I/III small subunit: 121746214, 121762004, 121796787.
Step 7: (S)-2-Aceto-2-hydroxybutanoate <=> (R)-3-Hydroxy-3-methyl-2-oxopentanoate (R05069, EC 1.1.1.86). Catalysed by ketol-acid reductoisomerase: 121745475, 121755791, 121810235.
Step 8: (R)-3-Hydroxy-3-methyl-2-oxopentanoate => (R)-2,3-Dihydroxy-3-methylpentanoate. (R)-2,3-Dihydroxy-3-methylpentanoate + NADP+ <=> (R)-3-Hydroxy-3-methyl-2-oxopentanoate + NADPH + H+ (R05068, EC 1.1.1.86). Catalysed by ketol-acid reductoisomerase: 121745475, 121755791, 121810235.
Step 9: (R)-2,3-Dihydroxy-3-methylpentanoate <=> (S)-3-Methyl-2-oxopentanoic acid. (R)-2,3-Dihydroxy-3-methylpentanoate <=> (S)-3-Methyl-2-oxopentanoic acid + H2O (R05070, EC 4.2.1.9). Catalysed by dihydroxy-acid dehydratase: 121804590, 121808529.
Step 10: (S)-3-Methyl-2-oxopentanoic acid <=> L-Isoleucine. L-Isoleucine + 2-Oxoglutarate <=> (S)-3-Methyl-2-oxopentanoic acid + L-Glutamate (R02199, EC 2.6.1.42). Catalysed by branched-chain amino acid aminotransferase: 121759989, 121762694, 121765848, 121765850, 121774995, 121775737.

Glycolysis (Embden-Meyerhof pathway), glucose => pyruvate (module M00001, complete in this genome):
Step 1: alpha-D-Glucose <=> alpha-D-Glucose 6-phosphate. ATP + alpha-D-Glucose <=> ADP + alpha-D-Glucose 6-phosphate (R01786, EC 2.7.1.1). Catalysed by hexokinase: 121747304, 121750422, HKL3 (121768042), 121770494, 121778386, 121780758, 121782174, 121782175, 121789232, 121796325, 121800083, 121811035.
Step 2: alpha-D-Glucose 6-phosphate <=> D-Fructose 6-phosphate. Reaction R13199 (121753294, 121764688, 121769022, 121772540, 121792727), as in step 9 of module M00004.
Step 3: D-Fructose 6-phosphate <=> D-Fructose 1,6-bisphosphate. ATP + D-Fructose 6-phosphate <=> ADP + D-Fructose 1,6-bisphosphate (R00756, EC 2.7.1.11). Catalysed by 6-phosphofructokinase 1: 121742266, 121745247, 121746791, 121750930, 121752383, 121772211, 121775131, 121775699, PFK2 (121776619), 121779995, 121782093, 121782404, 121804592, 121806379.
Step 4: D-Fructose 1,6-bisphosphate <=> Glycerone phosphate + D-Glyceraldehyde 3-phosphate. Reaction R01068 (121747935, 121748561, 121751353, 121756025, 121756361, 121758701, 121762625, 121763913, 121767195, 121771570, 121780044, 121782961, 121786309, 121792180, 121795498, 121799054), as in step 5 of module M00165.
Step 5: Glycerone phosphate <=> D-Glyceraldehyde 3-phosphate. Reaction R01015 (121748793, 121752410, 121776454, 121791471, 121791729, 121809720), as in step 4 of module M00165.
Step 6: D-Glyceraldehyde 3-phosphate <=> 3-Phospho-D-glyceroyl phosphate. Reaction R01061 (121753668, 121758934, 121768712, 121771660, 121775256, 121777935, 121785523, 121787576, 121789352, 121794530, 121798489, 121801843, 121807493, 121809268), as in step 3 of module M00165. Alternatively: Reaction R01063 (121755158, 121755759, 121759083, 121759957, 121763941, 121767243, 121772439, 121792902, 121809421), as in step 3 of module M00165.
Step 7: 3-Phospho-D-glyceroyl phosphate <=> 3-Phospho-D-glycerate. Reaction R01512 (121742587, 121748208, 121753571, 121755170, 121758448, 121759505, 121791073), as in step 2 of module M00165.
Step 8: 3-Phospho-D-glycerate <=> 2-Phospho-D-glycerate. 2-Phospho-D-glycerate <=> 3-Phospho-D-glycerate (R01518, EC 5.4.2.11, 5.4.2.12). Catalysed by 2,3-bisphosphoglycerate-dependent phosphoglycerate mutase: 121773223, 121773999, 121775929, 121777333, 121804501, 121809809; 2,3-bisphosphoglycerate-independent phosphoglycerate mutase: 121745639, 121785215, 121787211; 2,3-bisphosphoglycerate-dependent phosphoglycerate mutase: 121769726.
Step 9: 2-Phospho-D-glycerate <=> Phosphoenolpyruvate. 2-Phospho-D-glycerate <=> Phosphoenolpyruvate + H2O (R00658, EC 4.2.1.11). Catalysed by enolase 1/2/3: 121742353, 121743485, 121748028, 121748778, 121748969, 121787721, 121787861, 121792187, 121795494, 121799044.
Step 10: Phosphoenolpyruvate <=> Pyruvate. ATP + Pyruvate <=> ADP + Phosphoenolpyruvate (R00200, EC 2.7.1.40). Catalysed by pyruvate kinase: 121746576, 121747959, 121748428, 121748451, 121750369, 121750642, 121752144, 121752371, 121755090, 121759416, 121762603, 121766026, 121767098, 121768280, 121768713, 121770606, 121772150, 121775593, 121775735, 121778090, 121784676, 121785043, 121785751, 121789532, 121789618, 121794665, 121797984, 121798815, 121801965, 121803025, 121804975, 121807743, 121809287, 121809591.

Lycopene biosynthesis, geranylgeranyl-PP => lycopene (module M00097, complete in this genome):
Step 1: Geranylgeranyl diphosphate <=> Prephytoene diphosphate. 2 Geranylgeranyl diphosphate <=> Diphosphate + Prephytoene diphosphate (R02065, EC 2.5.1.32). Catalysed by 15-cis-phytoene synthase: 121741915, 121762357, 121765752, 121786016, 121797362, 121811538.
Step 2: Prephytoene diphosphate <=> 15-cis-Phytoene. Prephytoene diphosphate <=> Diphosphate + 15-cis-Phytoene (R04218, EC 2.5.1.32). Catalysed by 15-cis-phytoene synthase: 121741915, 121762357, 121765752, 121786016, 121797362, 121811538.
Step 3: 15-cis-Phytoene <=> 15,9'-dicis-Phytofluene. 15-cis-Phytoene + Plastoquinone <=> 15,9'-dicis-Phytofluene + Plastoquinol (R09653, EC 1.3.5.5). Catalysed by 15-cis-phytoene desaturase: 121794128, 121801249.
Step 4: 15,9'-dicis-Phytofluene <=> 9,15,9'-tricis-zeta-Carotene. 15,9'-dicis-Phytofluene + Plastoquinone <=> 9,15,9'-tricis-zeta-Carotene + Plastoquinol (R09654, EC 1.3.5.5). Catalysed by 15-cis-phytoene desaturase: 121794128, 121801249.
Step 5: 9,15,9'-tricis-zeta-Carotene <=> 9,9'-dicis-zeta-Carotene (R09655, EC 5.2.1.12). Catalysed by zeta-carotene isomerase: 121802201, 121808397.
Step 6: 9,9'-dicis-zeta-Carotene <=> 7,9,9'-tricis-Neurosporene. 9,9'-dicis-zeta-Carotene + Quinone <=> 7,9,9'-tricis-Neurosporene + Hydroquinone (R09656, EC 1.3.5.6). Catalysed by zeta-carotene desaturase: 121765143, 121793432, 121797720, 121799747.
Step 7: 7,9,9'-tricis-Neurosporene <=> 7,9,7',9'-tetracis-Lycopene. 7,9,9'-tricis-Neurosporene + Quinone <=> 7,9,7',9'-tetracis-Lycopene + Hydroquinone (R09658, EC 1.3.5.6). Catalysed by zeta-carotene desaturase: 121765143, 121793432, 121797720, 121799747.
Step 8: 7,9,7',9'-tetracis-Lycopene <=> Lycopene (R07512, EC 5.2.1.13). Catalysed by prolycopene isomerase: 121747387, 121787074.
Step 9: From the product of step 2: 15-cis-Phytoene <=> all-trans-Phytofluene. Reaction R09692. No gene is listed for this step.
Step 10: all-trans-Phytofluene <=> all-trans-zeta-Carotene. all-trans-Phytofluene + Acceptor <=> all-trans-zeta-Carotene + Reduced acceptor (R04787, EC 1.3.5.5). Catalysed by 15-cis-phytoene desaturase: 121794128, 121801249.
Step 11: all-trans-zeta-Carotene <=> all-trans-Neurosporene. all-trans-zeta-Carotene + Reduced acceptor + Oxygen <=> all-trans-Neurosporene + 2 H2O + Acceptor (R04798, EC 1.3.5.6). Catalysed by zeta-carotene desaturase: 121765143, 121793432, 121797720, 121799747.
Step 12: all-trans-Neurosporene <=> Lycopene. all-trans-Neurosporene + Reduced acceptor + Oxygen <=> Lycopene + Acceptor + 2 H2O (R04800, EC 1.3.5.6). Catalysed by zeta-carotene desaturase: 121765143, 121793432, 121797720, 121799747.

Photorespiration (module M00532, complete in this genome):
Step 1: D-Ribulose 1,5-bisphosphate <=> 2-Phosphoglycolate + 3-Phospho-D-glycerate. D-Ribulose 1,5-bisphosphate + Oxygen <=> 3-Phospho-D-glycerate + 2-Phosphoglycolate (R03140, EC 4.1.1.39). Catalysed by ribulose-bisphosphate carboxylase large chain: 121788943, rbcL; ribulose-bisphosphate carboxylase small chain: 121746789, 121748909, 121761614, 121787064, 121787065.
Step 2: 2-Phosphoglycolate <=> Glycolate. 2-Phosphoglycolate + H2O <=> Glycolate + Orthophosphate (R01334, EC 3.1.3.18). Catalysed by phosphoglycolate phosphatase: 121745064, 121762062, 121765393, 121811381.
